P1_B11 (Mvgnu/glyclact): Transport, Inner Membrane (part 2 of 2)
Organism: an organism or community that the file does not name
195 reactions and 72 genes.
The model file names no subsystems; reactions are grouped by the subsystem or pathway that their identifiers have in BiGG, VMH, KEGG or MetaCyc, so a group may be only a fragment of its pathway.

reaction | equation | compartment | EC | gene rule | PMID
PA141abcpp: Phosphatidate transport via ABC system (n-C14:1, periplasm) | ATP [cytosol] + H2O [cytosol] + 1,2-ditetradec-7-enoyl-sn-glycerol 3-phosphate [cytosol] -> ADP [cytosol] + H+ [cytosol] + 1,2-ditetradec-7-enoyl-sn-glycerol 3-phosphate [periplasm] + Phosphate [cytosol] | several | - | MHIAMECG_00622 or MHIAMECG_02280 | -
PA160abcpp: Phosphatidate transport via ABC system (n-C16:0, periplasm) | ATP [cytosol] + H2O [cytosol] + 1,2-dihexadecanoyl-sn-glycerol 3-phosphate [cytosol] -> ADP [cytosol] + H+ [cytosol] + 1,2-dihexadecanoyl-sn-glycerol 3-phosphate [periplasm] + Phosphate [cytosol] | several | - | MHIAMECG_00622 or MHIAMECG_02280 | -
PA161abcpp: Phosphatidate transport via ABC system (n-C16:1, periplasm) | ATP [cytosol] + H2O [cytosol] + 1,2-dihexadec-9-enoyl-sn-glycerol 3-phosphate [cytosol] -> ADP [cytosol] + H+ [cytosol] + 1,2-dihexadec-9-enoyl-sn-glycerol 3-phosphate [periplasm] + Phosphate [cytosol] | several | - | MHIAMECG_00622 or MHIAMECG_02280 | -
PA180abcpp: Phosphatidate transport via ABC system (n-C18:0, periplasm) | ATP [cytosol] + H2O [cytosol] + 1,2-dioctadecanoyl-sn-glycerol 3-phosphate [cytosol] -> ADP [cytosol] + H+ [cytosol] + 1,2-dioctadecanoyl-sn-glycerol 3-phosphate [periplasm] + Phosphate [cytosol] | several | - | MHIAMECG_00622 or MHIAMECG_02280 | -
PA181abcpp: Phosphatidate transport via ABC system (n-C18:1, periplasm) | ATP [cytosol] + H2O [cytosol] + 1,2-dioctadec-11-enoyl-sn-glycerol 3-phosphate [cytosol] -> ADP [cytosol] + H+ [cytosol] + 1,2-dioctadec-11-enoyl-sn-glycerol 3-phosphate [periplasm] + Phosphate [cytosol] | several | - | MHIAMECG_00622 or MHIAMECG_02280 | -
PE120abcpp: Phosphatidylethanolamine transport via ABC system (n-C12:0, periplasm) | ATP [cytosol] + H2O [cytosol] + Phosphatidylethanolamine (didodecanoyl, n-C12:0) [cytosol] -> ADP [cytosol] + H+ [cytosol] + Phosphatidylethanolamine (didodecanoyl, n-C12:0) [periplasm] + Phosphate [cytosol] | several | - | MHIAMECG_00622 or MHIAMECG_02280 | -
PE141abcpp: Phosphatidylethanolamine transport via ABC system (n-C14:1, periplasm) | ATP [cytosol] + H2O [cytosol] + Phosphatidylethanolamine (ditetradec-7-enoyl, n-C14:1) [cytosol] -> ADP [cytosol] + H+ [cytosol] + Phosphatidylethanolamine (ditetradec-7-enoyl, n-C14:1) [periplasm] + Phosphate [cytosol] | several | - | MHIAMECG_00622 or MHIAMECG_02280 | -
PE161abcpp: Phosphatidylethanolamine transport via ABC system (n-C16:1, periplasm) | ATP [cytosol] + H2O [cytosol] + Phosphatidylethanolamine (dihexadec-9enoyl, n-C16:1) [cytosol] -> ADP [cytosol] + H+ [cytosol] + Phosphatidylethanolamine (dihexadec-9enoyl, n-C16:1) [periplasm] + Phosphate [cytosol] | several | - | MHIAMECG_00622 or MHIAMECG_02280 | -
PG120abcpp: Phosphatidylglycerol transport via ABC system (n-C12:0, periplasm) | ATP [cytosol] + H2O [cytosol] + Phosphatidylglycerol (didodecanoyl, n-C12:0) [cytosol] -> ADP [cytosol] + H+ [cytosol] + Phosphatidylglycerol (didodecanoyl, n-C12:0) [periplasm] + Phosphate [cytosol] | several | - | MHIAMECG_00622 or MHIAMECG_02280 | -
PG140abcpp: Phosphatidylglycerol transport via ABC system (n-C14:0, periplasm) | ATP [cytosol] + H2O [cytosol] + Phosphatidylglycerol (ditetradecanoyl, n-C14:0) [cytosol] -> ADP [cytosol] + H+ [cytosol] + Phosphatidylglycerol (ditetradecanoyl, n-C14:0) [periplasm] + Phosphate [cytosol] | several | - | MHIAMECG_00622 or MHIAMECG_02280 | -
PG141abcpp: Phosphatidylglycerol transport via ABC system (n-C14:1, periplasm) | ATP [cytosol] + H2O [cytosol] + Phosphatidylglycerol (ditetradec-7-enoyl, n-C14:1) [cytosol] -> ADP [cytosol] + H+ [cytosol] + Phosphatidylglycerol (ditetradec-7-enoyl, n-C14:1) [periplasm] + Phosphate [cytosol] | several | - | MHIAMECG_00622 or MHIAMECG_02280 | -
PG160abcpp: Phosphatidylglycerol transport via ABC system (n-C16:0, periplasm) | ATP [cytosol] + H2O [cytosol] + Phosphatidylglycerol (dihexadecanoyl, n-C16:0) [cytosol] -> ADP [cytosol] + H+ [cytosol] + Phosphatidylglycerol (dihexadecanoyl, n-C16:0) [periplasm] + Phosphate [cytosol] | several | - | MHIAMECG_00622 or MHIAMECG_02280 | -
PG161abcpp: Phosphatidylglycerol transport via ABC system (n-C16:1, periplasm) | ATP [cytosol] + H2O [cytosol] + Phosphatidylglycerol (dihexadec-9-enoyl, n-C16:1) [cytosol] -> ADP [cytosol] + H+ [cytosol] + Phosphatidylglycerol (dihexadec-9-enoyl, n-C16:1) [periplasm] + Phosphate [cytosol] | several | - | MHIAMECG_00622 or MHIAMECG_02280 | -
PG180abcpp: Phosphatidylglycerol transport via ABC system (n-C18:0, periplasm) | ATP [cytosol] + H2O [cytosol] + Phosphatidylglycerol (dioctadecanoyl, n-C18:0) [cytosol] -> ADP [cytosol] + H+ [cytosol] + Phosphatidylglycerol (dioctadecanoyl, n-C18:0) [periplasm] + Phosphate [cytosol] | several | - | MHIAMECG_00622 or MHIAMECG_02280 | -
PG181abcpp: Phosphatidylglycerol transport via ABC system (n-C18:1, periplasm) | ATP [cytosol] + H2O [cytosol] + Phosphatidylglycerol (dioctadec-11-enoyl, n-C18:1) [cytosol] -> ADP [cytosol] + H+ [cytosol] + Phosphatidylglycerol (dioctadec-11-enoyl, n-C18:1) [periplasm] + Phosphate [cytosol] | several | - | MHIAMECG_00622 or MHIAMECG_02280 | -
PGP120abcpp: Phosphatidylglycerophosphate transport via ABC system (n-C12:0, periplasm) | ATP [cytosol] + H2O [cytosol] + Phosphatidylglycerophosphate (didodecanoyl, n-C12:0) [cytosol] -> ADP [cytosol] + H+ [cytosol] + Phosphatidylglycerophosphate (didodecanoyl, n-C12:0) [periplasm] + Phosphate [cytosol] | several | - | MHIAMECG_00622 or MHIAMECG_02280 | -
PGP140abcpp: Phosphatidylglycerophosphate transport via ABC system (n-C14:0, periplasm) | ATP [cytosol] + H2O [cytosol] + Phosphatidylglycerophosphate (ditetradecanoyl, n-C14:0) [cytosol] -> ADP [cytosol] + H+ [cytosol] + Phosphatidylglycerophosphate (ditetradecanoyl, n-C14:0) [periplasm] + Phosphate [cytosol] | several | - | MHIAMECG_00622 or MHIAMECG_02280 | -
PGP141abcpp: Phosphatidylglycerophosphate transport via ABC system (n-C14:1, periplasm) | ATP [cytosol] + H2O [cytosol] + Phosphatidylglycerophosphate (ditetradec-7-enoyl, n-C14:1) [cytosol] -> ADP [cytosol] + H+ [cytosol] + Phosphatidylglycerophosphate (ditetradec-7-enoyl, n-C14:1) [periplasm] + Phosphate [cytosol] | several | - | MHIAMECG_00622 or MHIAMECG_02280 | -
PGP160abcpp: Phosphatidylglycerophosphate transport via ABC system (n-C16:0, periplasm) | ATP [cytosol] + H2O [cytosol] + Phosphatidylglycerophosphate (dihexadecanoyl, n-C16:0) [cytosol] -> ADP [cytosol] + H+ [cytosol] + Phosphatidylglycerophosphate (dihexadecanoyl, n-C16:0) [periplasm] + Phosphate [cytosol] | several | - | MHIAMECG_00622 or MHIAMECG_02280 | -
PGP161abcpp: Phosphatidylglycerophosphate transport via ABC system (n-C16:1, periplasm) | ATP [cytosol] + H2O [cytosol] + Phosphatidylglycerophosphate (dihexadec-9-enoyl, n-C16:1) [cytosol] -> ADP [cytosol] + H+ [cytosol] + Phosphatidylglycerophosphate (dihexadec-9-enoyl, n-C16:1) [periplasm] + Phosphate [cytosol] | several | - | MHIAMECG_00622 or MHIAMECG_02280 | -
PGP180abcpp: Phosphatidylglycerophosphate transport via ABC system (n-C18:0, periplasm) | ATP [cytosol] + H2O [cytosol] + Phosphatidylglycerophosphate (dioctadecanoyl, n-C18:0) [cytosol] -> ADP [cytosol] + H+ [cytosol] + Phosphatidylglycerophosphate (dioctadecanoyl, n-C18:0) [periplasm] + Phosphate [cytosol] | several | - | MHIAMECG_00622 or MHIAMECG_02280 | -
PGP181abcpp: Phosphatidylglycerophosphate transport via ABC system (n-C18:1, periplasm) | ATP [cytosol] + H2O [cytosol] + Phosphatidylglycerophosphate (dioctadec-11-enoyl, n-C18:1) [cytosol] -> ADP [cytosol] + H+ [cytosol] + Phosphatidylglycerophosphate (dioctadec-11-enoyl, n-C18:1) [periplasm] + Phosphate [cytosol] | several | - | MHIAMECG_00622 or MHIAMECG_02280 | -
PHEt2rpp: L-phenylalanine reversible transport via proton symport (periplasm) | H+ [periplasm] + L-Phenylalanine [periplasm] -> H+ [cytosol] + L-Phenylalanine [cytosol] | several | - | MHIAMECG_03316 | -
PPAt2pp: H+/Propionate symporter (periplasm) | H+ [periplasm] + Propionate (n-C3:0) [periplasm] -> H+ [cytosol] + Propionate (n-C3:0) [cytosol] | several | - | - | -
PROGLYabcpp: L-Prolinylglycine (Pro-Gly) transport via ABC system (periplasm) | ATP [cytosol] + H2O [cytosol] + L-Prolinylglycine [periplasm] -> ADP [cytosol] + H+ [cytosol] + Phosphate [cytosol] + L-Prolinylglycine [cytosol] | several | - | MHIAMECG_01623 or MHIAMECG_01625 or (MHIAMECG_01383 and MHIAMECG_01625) or (MHIAMECG_01384 and MHIAMECG_01624 and MHIAMECG_02479) | -
PROabcpp: L-proline transport via ABC system (periplasm) | ATP [cytosol] + H2O [cytosol] + L-Proline [periplasm] -> ADP [cytosol] + H+ [cytosol] + Phosphate [cytosol] + L-Proline [cytosol] | several | - | MHIAMECG_02705 | -
PROt2rpp: L-proline reversible transport via proton symport (periplasm) | H+ [periplasm] + L-Proline [periplasm] -> H+ [cytosol] + L-Proline [cytosol] | several | - | MHIAMECG_00924 or MHIAMECG_03316 | -
PTRCabcpp: Putrescine transport via ABC system (periplasm) | ATP [cytosol] + H2O [cytosol] + Putrescine [periplasm] -> ADP [cytosol] + H+ [cytosol] + Phosphate [cytosol] + Putrescine [cytosol] | several | 3.6.3.31 | MHIAMECG_00582 or MHIAMECG_01415 | -
PYRt2rpp: Pyruvate reversible transport via proton symport (periplasm) | H+ [periplasm] + Pyruvate [periplasm] -> H+ [cytosol] + Pyruvate [cytosol] | several | - | - | -
RHA141tpp: R 3 Hydroxy acid transport diffusion C141   periplasm | 3 hydroxy cis myristol 7 en [periplasm] <-> 3 hydroxy cis myristol 7 en [cytosol] | several | - | - | -
RHA50tpp: R 3 Hydroxy acid transport diffusion C50   periplasm | 3 Hydroxypentanoic acid [periplasm] <-> 3 Hydroxypentanoic acid [cytosol] | several | - | - | -
RIBabcpp: D-ribose transport via ABC system (periplasm) | ATP [cytosol] + H2O [cytosol] + D-Ribose [periplasm] -> ADP [cytosol] + H+ [cytosol] + Phosphate [cytosol] + D-Ribose [cytosol] | several | 3.6.3.17 | MHIAMECG_00748 or MHIAMECG_01267 or MHIAMECG_01728 or MHIAMECG_02161 or MHIAMECG_02208 or (MHIAMECG_00874 and MHIAMECG_01268) or (MHIAMECG_01267 and MHIAMECG_01728) or (MHIAMECG_01267 and MHIAMECG_02208) or (MHIAMECG_02161 and MHIAMECG_02208) | -
SALCHS4abcpp: Salmochelin S4 transport via ABC system periplasm | ATP [cytosol] + H2O [cytosol] + Salmochelin-S4 [cytosol] -> ADP [cytosol] + H+ [cytosol] + Phosphate [cytosol] + Salmochelin-S4 [periplasm] | several | - | - | -
SALCHSXtpp: Salmochelin SX facilitated transport periplasm | Salmochelin-SX [periplasm] <-> Salmochelin-SX [cytosol] | several | - | - | -
SO3abcpp: Sulfite transport via ABC system (periplasm) | ATP [cytosol] + H2O [cytosol] + Sulfite [periplasm] -> ADP [cytosol] + H+ [cytosol] + Phosphate [cytosol] + Sulfite [cytosol] | several | - | MHIAMECG_03845 | -
SULFACabcpp: Sulfoacetate transport via ABC system (periplasm) | ATP [cytosol] + H2O [cytosol] + Sulfoacetate [periplasm] -> ADP [cytosol] + H+ [cytosol] + Phosphate [cytosol] + Sulfoacetate [cytosol] | several | - | MHIAMECG_03845 | -
TAURabcpp: Taurine transport via ABC system (periplasm) | ATP [cytosol] + H2O [cytosol] + Taurine [periplasm] -> ADP [cytosol] + H+ [cytosol] + Phosphate [cytosol] + Taurine [cytosol] | several | 3.6.3.36 | MHIAMECG_03845 | -
TCYNTtpp: Thiocyanate transport via diffusion  periplasm to periplasm | Thiocyanate [periplasm] <-> Thiocyanate [cytosol] | several | - | none (spontaneous) | -
TNTtpp: Trinitrotoluene transport via diffusion  periplasm to cytosol  irreversible | 2 4 6 Trinitrotoluene [periplasm] -> 2 4 6 Trinitrotoluene [cytosol] | several | - | - | -
TRPt2rpp: L-tryptophan reversible transport via proton symport (periplasm) | H+ [periplasm] + L-Tryptophan [periplasm] -> H+ [cytosol] + L-Tryptophan [cytosol] | several | - | MHIAMECG_03316 | -
TTRCYCt2pp: Tetracycline transport | H+ [periplasm] + Tetracycline [periplasm] -> H+ [cytosol] + Tetracycline [cytosol] | several | - | - | -
TYRt2rpp: L-tyrosine reversible transport via proton symport (periplasm) | H+ [periplasm] + L-Tyrosine [periplasm] -> H+ [cytosol] + L-Tyrosine [cytosol] | several | - | MHIAMECG_03316 | -
VANKpp: Vanillateproton symport transport | H+ [periplasm] + Vanillate [periplasm] -> H+ [cytosol] + Vanillate [cytosol] | several | - | MHIAMECG_00870 | -
VNLNpp: Vanillinproton symport transport | H+ [periplasm] + Vanillin [periplasm] -> H+ [cytosol] + Vanillin [cytosol] | several | - | MHIAMECG_00870 | -
XYLUt2pp: L-xylulose transport in via proton symport (periplasm) | H+ [periplasm] + L-Xylulose [periplasm] -> H+ [cytosol] + L-Xylulose [cytosol] | several | - | MHIAMECG_03187 | -
4HBZt3pp: 4-hydroxybenzoate transport out via antiporter | 4-Hydroxybenzoate [cytosol] + H+ [periplasm] -> 4-Hydroxybenzoate [periplasm] + H+ [cytosol] | several | - | - | -
UHBZ1t_pp: UHBZ1t LPAREN pp RPAREN | 4-Hydroxybenzoate [periplasm] + H+ [periplasm] -> 4-Hydroxybenzoate [cytosol] + H+ [cytosol] | several | - | MHIAMECG_01996 | -
ABUTt2pp: 4-aminobutyrate transport in via proton symport (periplasm) | 4-Aminobutanoate [periplasm] + H+ [periplasm] -> 4-Aminobutanoate [cytosol] + H+ [cytosol] | several | - | MHIAMECG_00924 | -
GLUABUTt7pp: 4-aminobutyrate/glutamate antiport (periplasm) | 4-Aminobutanoate [cytosol] + L-Glutamate [periplasm] <-> 4-Aminobutanoate [periplasm] + L-Glutamate [cytosol] | several | - | - | -
AI2abcpp: Autoinducer-2 ABC transporter | ATP [cytosol] + H2O [cytosol] + (2R,4S)-2-methyl-2,3,3,4-tetrahydroxytetrahydrofuran [periplasm] -> ADP [cytosol] + H+ [cytosol] + (2R,4S)-2-methyl-2,3,3,4-tetrahydroxytetrahydrofuran [cytosol] + Phosphate [cytosol] | several | - | - | -
AI2tpp: Quorum signal AI-2 exporter | (2R,4S)-2-methyl-2,3,3,4-tetrahydroxytetrahydrofuran [cytosol] -> (2R,4S)-2-methyl-2,3,3,4-tetrahydroxytetrahydrofuran [periplasm] | several | - | MHIAMECG_02972 | -
ALAt2pp: L-alanine transport in via proton symport (periplasm) | L-Alanine [periplasm] + H+ [periplasm] -> L-Alanine [cytosol] + H+ [cytosol] | several | - | MHIAMECG_01904 or MHIAMECG_03402 | -
ALAtpp: L-alanine export via facilited diffusion | L-Alanine [cytosol] -> L-Alanine [periplasm] | several | - | - | -
ARBabcpp: L-arabinose transport via ABC system (periplasm) | L-Arabinose [periplasm] + ATP [cytosol] + H2O [cytosol] -> ADP [cytosol] + L-Arabinose [cytosol] + H+ [cytosol] + Phosphate [cytosol] | several | 3.6.3.17 | MHIAMECG_01268 | -
ARBt3ipp: L-arabinose transport via proton antiport (periplasm) | L-Arabinose [cytosol] + H+ [periplasm] -> L-Arabinose [periplasm] + H+ [cytosol] | several | - | MHIAMECG_00469 or MHIAMECG_04371 | -
ASO4rt2rpp: Arsenate reversible transport via symport (periplasm) | Arsenate [periplasm] + H+ [periplasm] -> Arsenate [cytosol] + H+ [cytosol] | several | - | - | -
ASO4t4pp: Arsenate transporter via sodium antiport (periplasm) | Arsenate [cytosol] + Sodium [periplasm] -> Arsenate [periplasm] + Sodium [cytosol] | several | - | MHIAMECG_03052 | -
CADVtpp: Lysine/Cadaverine antiporter (periplasm) | 1,5-Diaminopentane [cytosol] + H+ [periplasm] + L-Lysine [periplasm] -> 1,5-Diaminopentane [periplasm] + H+ [cytosol] + L-Lysine [cytosol] | several | - | - | -
LYSt3pp: L-lysine transport out via proton antiport (cytoplasm to periplasm) | H+ [periplasm] + L-Lysine [cytosol] -> H+ [cytosol] + L-Lysine [periplasm] | several | - | - | -
LYSabcpp: L-lysine transport via ABC system (periplasm) | ATP [cytosol] + H2O [cytosol] + L-Lysine [periplasm] -> ADP [cytosol] + H+ [cytosol] + L-Lysine [cytosol] + Phosphate [cytosol] | several | 3.6.3.21 | MHIAMECG_02161 | -
CD2t4pp: Cadmium (Cd+2) transport out via proton antiport (periplasm) | Cadmium [cytosol] + H+ [periplasm] + Potassium [periplasm] -> Cadmium [periplasm] + H+ [cytosol] + Potassium [cytosol] | several | - | MHIAMECG_01409 or MHIAMECG_02108 or (MHIAMECG_01409 and MHIAMECG_03364) or (MHIAMECG_02108 and MHIAMECG_03364) | -
NH4t4pp: Ammonium transport out via K+ antiport (periplasm) | Potassium [cytosol] + Ammonium [periplasm] -> Potassium [periplasm] + Ammonium [cytosol] | several | - | - | -
COBALTt4pp: Cobalt transport out via proton antiporter (periplasm) | Co2+ [cytosol] + H+ [periplasm] + Potassium [periplasm] -> Co2+ [periplasm] + H+ [cytosol] + Potassium [cytosol] | several | - | MHIAMECG_01409 or MHIAMECG_02108 or (MHIAMECG_01409 and MHIAMECG_03364) or (MHIAMECG_02108 and MHIAMECG_03364) | -
FE2t4pp: Iron(II) transport out via antiport (periplasm) | Fe2+ [cytosol] + H+ [periplasm] + Potassium [periplasm] -> Fe2+ [periplasm] + H+ [cytosol] + Potassium [cytosol] | several | - | MHIAMECG_01409 or MHIAMECG_02108 or (MHIAMECG_01409 and MHIAMECG_03364) or (MHIAMECG_02108 and MHIAMECG_03364) | -
FE2Gabcpp: Iron (II) transport via ABC system (GTP) (periplasm) | Fe2+ [periplasm] + GTP [cytosol] + H2O [cytosol] -> Fe2+ [cytosol] + GDP [cytosol] + H+ [cytosol] + Phosphate [cytosol] | several | - | MHIAMECG_02005 or MHIAMECG_02881 | -
NI2t4pp: Nickel transport out via antiport (periplasm) | H+ [periplasm] + Potassium [periplasm] + Nickel [cytosol] -> H+ [cytosol] + Potassium [cytosol] + Nickel [periplasm] | several | - | MHIAMECG_01409 or MHIAMECG_02108 or (MHIAMECG_01409 and MHIAMECG_03364) or (MHIAMECG_02108 and MHIAMECG_03364) | -
ZN2t4pp: Zinc transport out via antiport (periplasm) | H+ [periplasm] + Potassium [periplasm] + Zinc [cytosol] -> H+ [cytosol] + Potassium [cytosol] + Zinc [periplasm] | several | - | MHIAMECG_01409 or MHIAMECG_02108 or (MHIAMECG_01409 and MHIAMECG_03364) or (MHIAMECG_02108 and MHIAMECG_03364) | -
CRNDabcpp: D-carnitine transport via ABC system (periplasm) | ATP [cytosol] + D-Carnitine [periplasm] + H2O [cytosol] -> ADP [cytosol] + D-Carnitine [cytosol] + H+ [cytosol] + Phosphate [cytosol] | several | - | MHIAMECG_02705 | -
CRNt8pp: L-carnitine/D-carnitine antiporter (periplasm) | D-Carnitine [cytosol] + L-Carnitine [periplasm] -> D-Carnitine [periplasm] + L-Carnitine [cytosol] | several | - | - | -
CYSabcpp: L-cysteine uptake via ABC system (periplasm) | ATP [cytosol] + L-Cysteine [periplasm] + H2O [cytosol] -> ADP [cytosol] + L-Cysteine [cytosol] + H+ [cytosol] + Phosphate [cytosol] | several | 3.6.3.21 | (MHIAMECG_02161 and MHIAMECG_03734 and MHIAMECG_03735) or (MHIAMECG_03733 and MHIAMECG_03734 and MHIAMECG_03735) | -
CYStpp: L-cysteine export via facilitated transport | L-Cysteine [cytosol] -> L-Cysteine [periplasm] | several | - | MHIAMECG_00925 or MHIAMECG_01977 or MHIAMECG_03039 or MHIAMECG_03119 | -
DARBabcpp: D-arabinose transport via ABC system (periplasm) | D Arabinose [periplasm] + ATP [cytosol] + H2O [cytosol] -> ADP [cytosol] + D Arabinose [cytosol] + H+ [cytosol] + Phosphate [cytosol] | several | - | - | -
DARBt3ipp: D-arabinose transport via proton antiport (periplasm) | D Arabinose [cytosol] + H+ [periplasm] -> D Arabinose [periplasm] + H+ [cytosol] | several | - | MHIAMECG_00469 | -
GLYBabcpp: Glycine betaine transport via ABC system (periplasm) | ATP [cytosol] + Glycine betaine [periplasm] + H2O [cytosol] -> ADP [cytosol] + Glycine betaine [cytosol] + H+ [cytosol] + Phosphate [cytosol] | several | - | MHIAMECG_02705 | -
GLYBt3pp: Glycine betaine transport via proton antiport (periplasm) | Glycine betaine [cytosol] + H+ [periplasm] -> Glycine betaine [periplasm] + H+ [cytosol] | several | - | MHIAMECG_01991 | -
GTHRDabc2pp: Glutathione export via ABC system (cytoplasm to periplasm) | ATP [cytosol] + Reduced glutathione [cytosol] + H2O [cytosol] -> ADP [cytosol] + Reduced glutathione [periplasm] + H+ [cytosol] + Phosphate [cytosol] | several | - | MHIAMECG_01479 | -
GTHRDabcpp: Reduced glutathione via ABC system (periplasm) | ATP [cytosol] + Reduced glutathione [periplasm] + H2O [cytosol] -> ADP [cytosol] + Reduced glutathione [cytosol] + H+ [cytosol] + Phosphate [cytosol] | several | - | MHIAMECG_01385 or (MHIAMECG_01384 and MHIAMECG_01385) or (MHIAMECG_01384 and MHIAMECG_01385 and MHIAMECG_01624) | -
LCTSt3ipp: Lactose transport via proton aniport (periplasm) | H+ [periplasm] + Lactose [cytosol] -> H+ [cytosol] + Lactose [periplasm] | several | - | MHIAMECG_00469 or MHIAMECG_04371 | -
LCTStpp: Lactose transport via proton symport (periplasm) | H+ [periplasm] + Lactose [periplasm] -> H+ [cytosol] + Lactose [cytosol] | several | - | MHIAMECG_00875 | -
MELIBt2pp: Melibiose transport in via symport (periplasm) | H+ [periplasm] + Melibiose [periplasm] -> H+ [cytosol] + Melibiose [cytosol] | several | - | MHIAMECG_00875 | -
MELIBt3ipp: Melibiose transport in via antiport (periplasm) | H+ [periplasm] + Melibiose [cytosol] -> H+ [cytosol] + Melibiose [periplasm] | several | - | MHIAMECG_00469 or MHIAMECG_04371 | -
METabcpp: L-methionine transport via ABC system (periplasm) | ATP [cytosol] + H2O [cytosol] + L-Methionine [periplasm] -> ADP [cytosol] + H+ [cytosol] + L-Methionine [cytosol] + Phosphate [cytosol] | several | - | MHIAMECG_00815 | -
METt3pp: L-methionine tranport out via proton antiport (periplasm) | H+ [periplasm] + L-Methionine [cytosol] -> H+ [cytosol] + L-Methionine [periplasm] | several | - | - | -
SERt4pp: L-serine via sodium symport (periplasm) | Sodium [periplasm] + L-Serine [periplasm] -> Sodium [cytosol] + L-Serine [cytosol] | several | - | - | -
SERtpp: L-serine export via facilitated transport | L-Serine [cytosol] -> L-Serine [periplasm] | several | - | MHIAMECG_00925 | -
SPMDabcpp: Spermidine transport via ABC system (periplasm) | ATP [cytosol] + H2O [cytosol] + Spermidine [periplasm] -> ADP [cytosol] + H+ [cytosol] + Phosphate [cytosol] + Spermidine [cytosol] | several | 3.6.3.31 | MHIAMECG_00582 | -
SPMDt3pp: Spermidine transport out via proton antiport (periplasm) | H+ [periplasm] + Spermidine [cytosol] -> H+ [cytosol] + Spermidine [periplasm] | several | - | MHIAMECG_02472 or (MHIAMECG_02472 and MHIAMECG_03245) | -
VALt2rpp: L-valine reversible transport via proton symport (periplasm) | H+ [periplasm] + L-Valine [periplasm] -> H+ [cytosol] + L-Valine [cytosol] | several | - | MHIAMECG_03764 | -
VALt3pp: L-valine transport out via proton antiport (periplasm) | H+ [periplasm] + L-Valine [cytosol] -> H+ [cytosol] + L-Valine [periplasm] | several | - | MHIAMECG_03764 | -